2-oxoisovalerate decarboxylation to isobutanoyl-CoA in an organism or community that the file does not name
Subsystem of GCA_036503815.1 (dienerlab/2026_strain_course), a genome-scale metabolic model of an organism or community that the file does not name. It holds 12 reactions and 8 genes.

1. pyruvate:NAD+ 2-oxidoreductase (CoA-acetylating) (rxn00154_c0), EC 1.2.1.104
   Pyruvate + NAD + CoA => CO2 + NADH + Acetyl-CoA  (cytosol)
   Genes: AP027764_1_3708

2. glycine synthase (rxn00908_c0), EC 1.4.1.27
   NAD + Glycine + Tetrahydrofolate => CO2 + NH3 + NADH + 5-10-Methylenetetrahydrofolate  (cytosol)
   Genes: AP027764_1_863

3. Dihydrolipoamide:NAD+ oxidoreductase (rxn01241_c0), EC 1.8.1.4
   NAD + Dihydrolipoamide <=> H+ + NADH + Lipoamide  (cytosol)
   Genes: AP027764_1_236 or AP027764_1_3511 or AP027764_1_3706 or AP027764_1_4291

4. 2-oxoadipate dehydrogenase complex (rxn01418_c0), EC 1.2.4.2
   H+ + NAD + CoA + 2-Oxoadipate => CO2 + NADH + Glutaryl-CoA  (cytosol)
   Genes: AP027764_1_236 or AP027764_1_3110 or AP027764_1_3111 or AP027764_1_3511 or AP027764_1_3706 or AP027764_1_4291

5. 2-methylpropanoyl-CoA:enzyme N6-(dihydrolipoyl)lysine S-(2-methylpropanoyl)transferase (rxn01925_c0), EC 2.3.1.168
   Isobutyryl-CoA + Dihydrolipoamide <=> CoA + S-(2-Methylpropionyl)-dihydrolipoamide  (cytosol)
   Genes: AP027764_1_3110

6. branched chain alpha-keto acid dehydrogenase E2 subunit (din3) (rxn02271_c0), EC 2.3.1.168
   Dihydrolipoamide + 2-Methylbutyryl-CoA <=> CoA + S-(2-Methylbutanoyl)-dihydrolipoamide  (cytosol)
   Genes: AP027764_1_3110

7. branched chain alpha-keto acid dehydrogenase E2 subunit (din3) (rxn02867_c0), EC 2.3.1.168
   Isovaleryl-CoA + Dihydrolipoamide <=> CoA + S-(3-Methylbutanoyl)-dihydrolipoamide  (cytosol)
   Genes: AP027764_1_3110

8. (S)-2-methylbutanoyl-CoA:enzyme N6-(dihydrolipoyl)lysine S-(2-methylbutanoyl)transferase (rxn06335_c0), EC 2.3.1.168
   Dihydrolipoamide + 2-Methylbutyryl-CoA <=> CoA + S-(2-Methylbutanoyl)-dihydrolipoamide-E  (cytosol)
   Genes: AP027764_1_3110

9. dihydrolipoylprotein:NAD+ oxidoreductase (rxn06493_c0), EC 1.8.1.4
   NAD + Dihydrolipolprotein <=> H+ + NADH + Lipoylprotein  (cytosol)
   Genes: AP027764_1_236 or AP027764_1_3511 or AP027764_1_3706 or AP027764_1_4291

10. 3-methylbutanoyl-CoA:enzyme N6-(dihydrolipoyl)lysine S-(3-methylbutanoyl)transferase (rxn06586_c0), EC 2.3.1.168
   Isovaleryl-CoA + Dihydrolipoamide <=> CoA + S-(3-Methylbutanoyl)-dihydrolipoamide-E  (cytosol)
   Genes: AP027764_1_3110

11. 2-Oxoglutarate dehydrogenase complex (rxn08094_c0), EC 1.2.4.2
   NAD + 2-Oxoglutarate + CoA => CO2 + NADH + Succinyl-CoA  (cytosol)
   Genes: AP027764_1_236 or AP027764_1_3110 or AP027764_1_3111 or AP027764_1_3511 or AP027764_1_3706 or AP027764_1_4291

12. enzyme N6-(dihydrolipoyl)lysine:NAD+ oxidoreductase (rxn15694_c0), EC 1.8.1.4
   NAD + Dihydrolipoamide-E <=> H+ + NADH + Enzyme N6-(lipoyl)lysine  (cytosol)
   Genes: AP027764_1_236 or AP027764_1_3511 or AP027764_1_3706 or AP027764_1_4291